One subsystem of SRR22360833_bin.26 (ParkinsonLab/Chicken_microbiome), a genome-scale metabolic model of an organism or community that the file does not name: 17 reactions and 2 genes.
The model file names no subsystems; reactions are grouped by the subsystem or pathway that their identifiers have in BiGG, VMH, KEGG or MetaCyc, so a group may be only a fragment of its pathway.

reaction | equation | compartment | EC | gene rule | PMID
Ethanol:NAD+ oxidoreductase | NAD + Ethanol <-> H+ + Acetaldehyde + NADH | cytosol | 1.1.1.1 | k141_3492_15223_16197 | -
Glycerol:NAD+ oxidoreductase | NAD + Glycerol <-> H+ + NADH + D-Glyceraldehyde | cytosol | 1.1.1.21, 1.1.1.139 | k141_3492_15223_16197 or k141_45824_4947_4153 | -
Retinol:NAD+ oxidoreductase | NAD + Retinol <-> H+ + NADH + Retinal | cytosol | 1.1.1.1 | k141_3492_15223_16197 | -
Propane-1,3-diol:NAD+ 1-oxidoreductase | H+ + NADH + Propanal <-> NAD + Optal | cytosol | 1.1.1.1 | k141_3492_15223_16197 | -
Phenylethylalcohol:NAD+ oxidoreductase | NAD + 2-phenylethanol <-> H+ + NADH + alpha-Tolualdehyde | cytosol | 1.1.1.1 | k141_3492_15223_16197 | -
4-Hydroxyphenylethanol:NAD+ oxidoreductase | NAD + Tyrosol <-> H+ + NADH + 4-Hydroxyphenylacetaldehyde | cytosol | 1.1.1.1 | k141_3492_15223_16197 | -
rxn03282 | NAD + 5beta-Cholestane-3alpha,7alpha,26-triol <-> H+ + NADH + 3alpha,7alpha-Dihydroxy-5beta-cholestan-26-al | cytosol | 1.1.1.1 | k141_3492_15223_16197 | -
3,4-Dihydroxyphenylethyleneglycol:NAD+ oxidoreductase | NAD + 3,4-Dihydroxyphenylethyleneglycol <-> H+ + NADH + 3,4-Dihydroxymandelaldehyde | cytosol | 1.1.1.1 | k141_3492_15223_16197 | -
3-Methylbutanol:NAD(P) oxidoreductase | NAD + Isoamyl alcohol <-> H+ + NADH + 3-Methylbutanal | cytosol | 1.1.1.1 | k141_3492_15223_16197 | -
1-hydroxymethylnaphthalene:NAD+ oxidoreductase | NAD + 1-Naphthalenemethanol <-> H+ + NADH + 1-Naphthaldehyde | cytosol | 1.1.1.1 | k141_3492_15223_16197 | -
(2-naphthyl)methanol:NAD+ oxidoreductase | NAD + (2-Naphthyl)methanol <-> H+ + NADH + 2-Naphthaldehyde | cytosol | 1.1.1.1 | k141_3492_15223_16197 | -
Trichloroethanol:NAD+ oxidoreductase | H+ + NADH + Chloral hydrate -> H2O + NAD + Trichloroethanol | cytosol | 1.1.1.1 | k141_3492_15223_16197 | -
alcophosphamide:NAD+ oxidoreductase | H+ + NADH + Aldophosphamide <-> NAD + Alcophosphamide | cytosol | 1.1.1.1 | k141_3492_15223_16197 | -
2-phenyl-1,3-propanediol monocarbamate:NAD+ oxidoreductase | NAD + 2-Phenyl-1,3-propanediol monocarbamate <-> H+ + NADH + 3-Carbamoyl-2-phenylpropionaldehyde | cytosol | 1.1.1.1 | k141_3492_15223_16197 | -
4-hydroxy-5-phenyltetrahydro-1,3-oxazin-2-one:NAD+ oxidoreductase | NAD + 4-Hydroxy-5-phenyltetrahydro-1,3-oxazin-2-one <-> H+ + NADH + 5-Phenyl-1,3-oxazinane-2,4-dione | cytosol | 1.1.1.1 | k141_3492_15223_16197 | -
trans-3-Chloro-2-propene-1-ol:NAD+ oxidoreductase | NAD + trans-3-Chloro-2-propene-1-ol <-> H+ + NADH + 3-Chloroallyl aldehyde | cytosol | 1.1.1.1 | k141_3492_15223_16197 | -
cis-3-Chloro-2-propene-1-ol:NAD+ oxidoreductase | NAD + cis-3-Chloro-2-propene-1-ol <-> H+ + NADH + cis-3-Chloroallyl aldehyde | cytosol | 1.1.1.1 | k141_3492_15223_16197 | -

Genes: k141_3492_15223_16197, k141_45824_4947_4153

Subsystem: butanol and isobutanol biosynthesis (engineered)